L-valine degradation I in an organism or community that the file does not name
Subsystem of bin_026 (David-Lee86/min-com-choc), a genome-scale metabolic model of an organism or community that the file does not name. It holds 8 reactions and 10 genes.

1. L-3-Amino-isobutanoate:2-oxoglutarate aminotransferase (2.6.1.22-RXN)
   2-oxoglutarate + (S)-3-amino-2-methylpropanoate ⇌ L-glutamate + (S)-methylmalonate-semialdehyde  (cytosol)
   Genes: (bin_026_contig254_1636_2100_+) or (bin_026_contig254_2587_2853_+) or (bin_026_contig254_2285_2428_+)

2. RXN-11213
   (S)-methylmalonate-semialdehyde + CoA + NAD+ + H2O → propanoyl-CoA + hydrogencarbonate + NADH + H+  (cytosol)
   Genes: (bin_026_contig8_5860_6096_+) or (bin_026_contig8_5291_5485_+) or (bin_026_contig8_5528_5779_+)

3. L-Valine:2-oxoglutarate aminotransferase (BRANCHED-CHAINAMINOTRANSFERVAL-RXN)
   L-valine + 2-oxoglutarate ⇌ L-glutamate + 3-methyl-2-oxobutanoate  (cytosol)
   Genes: (bin_026_contig364_10672_11598_+) or (bin_026_contig284_15877_16794_+)

4. 3-Methyl-2-oxobutanoate:NAD+ oxidoreductase (1.2.1.25-RXN)
   3-methyl-2-oxobutanoate + CoA + NAD+ → isobutanoyl-CoA + CO2 + NADH  (cytosol)

5. isobutyryl-CoA dehydrogenase (MEPROPCOA-FAD-RXN)
   isobutanoyl-CoA + an oxidized electron-transfer flavoprotein + H+ → methylacrylyl-CoA + a reduced electron-transfer flavoprotein  (cytosol)

6. methylacrylyl-CoA hydratase (METHYLACYLYLCOA-HYDROXY-RXN)
   methylacrylyl-CoA + H2O → (S)-3-hydroxy-isobutanoyl-CoA  (cytosol)

7. 3-hydroxy-2-methylpropanoyl-CoA hydrolase (3-HYDROXYISOBUTYRYL-COA-HYDROLASE-RXN)
   (S)-3-hydroxy-isobutanoyl-CoA + H2O → (S)-3-hydroxy-isobutanoate + H+ + CoA  (cytosol)

8. 3-HYDROXYISOBUTYRATE-DEHYDROGENASE-RXN
   (S)-3-hydroxy-isobutanoate + NAD+ → H+ + NADH + (S)-methylmalonate-semialdehyde  (cytosol)
   Genes: (bin_026_contig312_8420_8848_-) or (bin_026_contig60_7276_8157_-)

Genes: bin_026_contig8_5860_6096_+, bin_026_contig8_5291_5485_+, bin_026_contig8_5528_5779_+, bin_026_contig312_8420_8848_-, bin_026_contig60_7276_8157_-, bin_026_contig254_1636_2100_+, bin_026_contig254_2587_2853_+, bin_026_contig254_2285_2428_+, bin_026_contig364_10672_11598_+, bin_026_contig284_15877_16794_+